KBase model GCF_000495935.2: Streptomycin biosynthesis
Organism: Elizabethkingia anophelis NUHP1
5 reactions and 9 genes.
The model file names no subsystems; reactions are grouped by the subsystem or pathway that their identifiers have in BiGG, VMH, KEGG or MetaCyc, so a group may be only a fragment of its pathway.

1. dTTP:alpha-D-glucose-1-phosphate thymidylyltransferase, EC 2.7.7.24
   Glucose-1-phosphate + TTP <-> PPi + dTDPglucose  (cytosol)
   Genes: BD94_RS16115 and BD94_RS01105

2. dTDPglucose 4,6-hydro-lyase, EC 4.2.1.46
   dTDPglucose -> H2O + dTDP-4-oxo-6-deoxy-D-glucose  (cytosol)
   Genes: BD94_RS00305 and BD94_RS16120

3. dTDP-4-dehydro-6-deoxy-D-glucose 3,5-epimerase, EC 5.1.3.13
   dTDP-4-oxo-6-deoxy-D-glucose <-> dTDP-4-oxo-L-rhamnose  (cytosol)
   Genes: BD94_RS16125

4. dTDP-6-deoxy-L-mannose:NADP+ 4-oxidoreductase, EC 1.1.1.133
   NADP + dTDP-rhamnose <-> NADPH + H+ + dTDP-4-oxo-L-rhamnose  (cytosol)
   Genes: BD94_RS19495 and BD94_RS00970

5. ATP:D-glucose 6-phosphotransferase, EC 2.7.1.1, 2.7.1.2
   ATP + D-Glucose <-> ADP + H+ + D-glucose-6-phosphate  (cytosol)
   Genes: BD94_RS18540 and BD94_RS14155

Genes: BD94_RS16125, BD94_RS00305, BD94_RS16120, BD94_RS16115, BD94_RS01105, BD94_RS18540, BD94_RS14155, BD94_RS19495, BD94_RS00970